Exchange and demand reactions in an organism or community that the file does not name
Subsystem of ModelinRefCondition_peptido_syn (SystemsBioinformatics/cbmpy), a genome-scale metabolic model of an organism or community that the file does not name. It holds 61 reactions.

Boundary reactions, cytosol, both ways: DNA; Cyanophycin (multi-Larginyl-poli [L--aspartic acid]) polimer (n); Growing PHB granule; N1-(alpha-D-ribosyl)-5,6-dimethylbenzimidazole.
Boundary reactions, extracellular space, both ways: Phosphate; Fe3+; potassium; Sulfate; H2O; Cu2+; Fe2+; magnesium; Bicarbonate; O2; Sodium; Mn2+; Molybdate; Nitrate; nickel; Calcium; Co2+; H+; Zinc.
Boundary reactions, extracellular space, leaves the system: L-Alanine; L-Glutamate; L-Lysine; Glycine; Ammonium; L-Malate; Succinate; Spermidine; L-Histidine; Cyanate; H2; Pyruvate; L-Leucine; Acetate; Citrate; L-Serine; L-Glutamine; butane-2,3-diol; Putrescine; L-Arginine; D-Glucose; Fumarate; L-Proline; Ethanol; Urea; D-Fructose; CO2; Carbon monoxide; Sucrose; 2-Oxoglutarate; 2-(beta-D-Glucosyl)-sn-glycerol.
Boundary reactions, cytosol, leaves the system: Peptidoglycan subunit of Synechocystis sp. PCC8603; Glycogen; 5-Methylthio-5-deoxy-D-ribulose 1-phosphate; PHB granule; DNA 5-methylcytosine; Cyanophycin (multi-Larginyl-poli [L--aspartic acid]) polimer (n+2).
Boundary reactions, extracellular space, enters the system: Photon.